Thalassiosira pseudonana CCMP 1335, acclimated to 200 umol photons m-2 s-1 (jzavorskas/GCB_Diatom): Triacylglycerol degradation (part 2 of 4)
Organism: Thalassiosira pseudonana
277 reactions and 11 genes.

70. Diacylglycerol acylhydrolase (16:1(9Z)/20:5(5Z,8Z,11Z,14Z,17Z)), EC 3.1.1.3
   H2O + 1,2-Diacyl-sn-glycerol(16:1(9Z)/20:5(5Z,8Z,11Z,14Z,17Z)) -> H+ + (5Z,8Z,11Z,14Z,17Z)-eicosapentaenoic acid + 1-acylglycerol (16:1(9Z))  (cytosol)
   Genes: G_Thaps3a_23863 [Thaps3a_23863] or G_Thaps3a_24883 [Thaps3a_24883] or G_Thaps3a_261941 [Thaps3a_261941] or G_Thaps3a_3896_21982 [Thaps3a_3896_21982]
   Note: KEGG: R01369
MNXR: MNXR84857

71. Triacylglycerol acylhydrolase (16:1(9Z)/20:5(5Z,8Z,11Z,14Z,17Z)/20:4(5Z,8Z,11Z,14Z)), EC 3.1.1.3
   H2O + Triacylglycerol (16:1(9Z)/20:5(5Z,8Z,11Z,14Z,17Z)/20:4(5Z,8Z,11Z,14Z)) -> H+ + 1,2-Diacyl-sn-glycerol(16:1(9Z)/20:5(5Z,8Z,11Z,14Z,17Z)) + (5Z,8Z,11Z,14Z)-eicosatetraenoic acid  (cytosol)
   Genes: G_Thaps3a_23863 [Thaps3a_23863] or G_Thaps3a_24883 [Thaps3a_24883] or G_Thaps3a_25000 [Thaps3a_25000]
   Note: NOTES: Thaps3a_25000 identified as a TAG lipase
KEGG: R01369
REFERENCES: 10.1073/pnas.1309299110
MNXR: MNXR84857

72. Triacylglycerol acylhydrolase (16:1(9Z)/20:5(5Z,8Z,11Z,14Z,17Z)/22:6(4Z,7Z,10Z,13Z,16Z,19Z)), EC 3.1.1.3
   H2O + Triacylglycerol (16:1(9Z)/20:5(5Z,8Z,11Z,14Z,17Z)/22:6(4Z,7Z,10Z,13Z,16Z,19Z)) -> H+ + (4Z,7Z,10Z,13Z,16Z,19Z)-docosahexaenoate + 1,2-Diacyl-sn-glycerol(16:1(9Z)/20:5(5Z,8Z,11Z,14Z,17Z))  (cytosol)
   Genes: G_Thaps3a_23863 [Thaps3a_23863] or G_Thaps3a_24883 [Thaps3a_24883] or G_Thaps3a_25000 [Thaps3a_25000]
   Note: NOTES: Thaps3a_25000 identified as a TAG lipase
KEGG: R01369
REFERENCES: 10.1073/pnas.1309299110
MNXR: MNXR84857

73. Triacylglycerol acylhydrolase (16:1(9Z)/20:5(5Z,8Z,11Z,14Z,17Z)/18:2(9Z,12Z)), EC 3.1.1.3
   H2O + Triacylglycerol (16:1(9Z)/20:5(5Z,8Z,11Z,14Z,17Z)/18:2(9Z,12Z)) -> H+ + (9Z,12Z)-octadecadienoate + 1,2-Diacyl-sn-glycerol(16:1(9Z)/20:5(5Z,8Z,11Z,14Z,17Z))  (cytosol)
   Genes: G_Thaps3a_23863 [Thaps3a_23863] or G_Thaps3a_24883 [Thaps3a_24883] or G_Thaps3a_25000 [Thaps3a_25000]
   Note: NOTES: Thaps3a_25000 identified as a TAG lipase
KEGG: R01369
REFERENCES: 10.1073/pnas.1309299110
MNXR: MNXR84857

74. Triacylglycerol acylhydrolase (16:1(9Z)/20:5(5Z,8Z,11Z,14Z,17Z)/18:1(9Z)), EC 3.1.1.3
   H2O + Triacylglycerol (16:1(9Z)/20:5(5Z,8Z,11Z,14Z,17Z)/18:1(9Z)) -> H+ + (9Z)-octadecenoic acid (C18:1) + 1,2-Diacyl-sn-glycerol(16:1(9Z)/20:5(5Z,8Z,11Z,14Z,17Z))  (cytosol)
   Genes: G_Thaps3a_23863 [Thaps3a_23863] or G_Thaps3a_24883 [Thaps3a_24883] or G_Thaps3a_25000 [Thaps3a_25000]
   Note: NOTES: Thaps3a_25000 identified as a TAG lipase
KEGG: R01369
REFERENCES: 10.1073/pnas.1309299110
MNXR: MNXR84857

75. Triacylglycerol acylhydrolase (14:0/20:5(5Z,8Z,11Z,14Z,17Z)/16:1(9Z)), EC 3.1.1.3
   H2O + Triacylglycerol (14:0/20:5(5Z,8Z,11Z,14Z,17Z)/16:1(9Z)) -> H+ + (9Z)-hexadecenoate + 1,2-Diacyl-sn-glycerol(14:0/20:5(5Z,8Z,11Z,14Z,17Z))  (cytosol)
   Genes: G_Thaps3a_23863 [Thaps3a_23863] or G_Thaps3a_24883 [Thaps3a_24883] or G_Thaps3a_25000 [Thaps3a_25000]
   Note: NOTES: Thaps3a_25000 identified as a TAG lipase
KEGG: R01369
REFERENCES: 10.1073/pnas.1309299110
MNXR: MNXR84857

76. Triacylglycerol acylhydrolase (16:0/20:5(5Z,8Z,11Z,14Z,17Z)/16:0), EC 3.1.1.3
   H2O + Triacylglycerol (16:0/20:5(5Z,8Z,11Z,14Z,17Z)/16:0) -> H+ + Hexadecanoate (C16:0) + 1,2-Diacyl-sn-glycerol(16:0/20:5(5Z,8Z,11Z,14Z,17Z))  (cytosol)
   Genes: G_Thaps3a_23863 [Thaps3a_23863] or G_Thaps3a_24883 [Thaps3a_24883] or G_Thaps3a_25000 [Thaps3a_25000]
   Note: NOTES: Thaps3a_25000 identified as a TAG lipase
KEGG: R01369
REFERENCES: 10.1073/pnas.1309299110
MNXR: MNXR84857

77. Triacylglycerol acylhydrolase (16:0/16:1(9Z)/16:1(9Z)), EC 3.1.1.3
   H2O + Triacylglycerol (16:0/16:1(9Z)/16:1(9Z)) -> H+ + (9Z)-hexadecenoate + 1,2-Diacyl-sn-glycerol(16:0/16:1(9Z))  (cytosol)
   Genes: G_Thaps3a_23863 [Thaps3a_23863] or G_Thaps3a_24883 [Thaps3a_24883] or G_Thaps3a_25000 [Thaps3a_25000]
   Note: NOTES: Thaps3a_25000 identified as a TAG lipase
KEGG: R01369
REFERENCES: 10.1073/pnas.1309299110
MNXR: MNXR84857

78. Triacylglycerol acylhydrolase (20:5(5Z,8Z,11Z,14Z,17Z)/20:5(5Z,8Z,11Z,14Z,17Z)/18:2(9Z,12Z)), EC 3.1.1.3
   H2O + Triacylglycerol (20:5(5Z,8Z,11Z,14Z,17Z)/20:5(5Z,8Z,11Z,14Z,17Z)/18:2(9Z,12Z)) -> H+ + (9Z,12Z)-octadecadienoate + 1,2-Diacyl-sn-glycerol(20:5(5Z,8Z,11Z,14Z,17Z)/20:5(5Z,8Z,11Z,14Z,17Z))  (cytosol)
   Genes: G_Thaps3a_23863 [Thaps3a_23863] or G_Thaps3a_24883 [Thaps3a_24883] or G_Thaps3a_25000 [Thaps3a_25000]
   Note: NOTES: Thaps3a_25000 identified as a TAG lipase
KEGG: R01369
REFERENCES: 10.1073/pnas.1309299110
MNXR: MNXR84857

79. Diacylglycerol acylhydrolase (20:5(5Z,8Z,11Z,14Z,17Z)/20:5(5Z,8Z,11Z,14Z,17Z)), EC 3.1.1.3
   H2O + 1,2-Diacyl-sn-glycerol(20:5(5Z,8Z,11Z,14Z,17Z)/20:5(5Z,8Z,11Z,14Z,17Z)) -> H+ + (5Z,8Z,11Z,14Z,17Z)-eicosapentaenoic acid + 1-acylglycerol (20:5(5Z,8Z,11Z,14Z,17Z))  (cytosol)
   Genes: G_Thaps3a_23863 [Thaps3a_23863] or G_Thaps3a_24883 [Thaps3a_24883] or G_Thaps3a_261941 [Thaps3a_261941] or G_Thaps3a_3896_21982 [Thaps3a_3896_21982]
   Note: KEGG: R01369
MNXR: MNXR84857

80. 1-acylglycerol acylhydrolase (20:5(5Z,8Z,11Z,14Z,17Z)), EC 3.1.1.23
   H2O + 1-acylglycerol (20:5(5Z,8Z,11Z,14Z,17Z)) -> H+ + Glycerol + (5Z,8Z,11Z,14Z,17Z)-eicosapentaenoic acid  (cytosol)
   Genes: G_Thaps3a_28410 [Thaps3a_28410] or G_Thaps3a_8040 [Thaps3a_8040] or G_Thaps3a_5718 [Thaps3a_5718]
   Note: KEGG: R01351
BIOCYC: 3.1.1.23-RXN
MNXR: MNXR84626

81. Triacylglycerol acylhydrolase (20:5(5Z,8Z,11Z,14Z,17Z)/20:5(5Z,8Z,11Z,14Z,17Z)/18:3(6Z,9Z,12Z)), EC 3.1.1.3
   H2O + Triacylglycerol (20:5(5Z,8Z,11Z,14Z,17Z)/20:5(5Z,8Z,11Z,14Z,17Z)/18:3(6Z,9Z,12Z)) -> H+ + (6Z,9Z,12Z)-octadecatrienoic acid + 1,2-Diacyl-sn-glycerol(20:5(5Z,8Z,11Z,14Z,17Z)/20:5(5Z,8Z,11Z,14Z,17Z))  (cytosol)
   Genes: G_Thaps3a_23863 [Thaps3a_23863] or G_Thaps3a_24883 [Thaps3a_24883] or G_Thaps3a_25000 [Thaps3a_25000]
   Note: NOTES: Thaps3a_25000 identified as a TAG lipase
KEGG: R01369
REFERENCES: 10.1073/pnas.1309299110
MNXR: MNXR84857

82. Triacylglycerol acylhydrolase (20:5(5Z,8Z,11Z,14Z,17Z)/20:5(5Z,8Z,11Z,14Z,17Z)/22:6(4Z,7Z,10Z,13Z,16Z,19Z)), EC 3.1.1.3
   H2O + Triacylglycerol (20:5(5Z,8Z,11Z,14Z,17Z)/20:5(5Z,8Z,11Z,14Z,17Z)/22:6(4Z,7Z,10Z,13Z,16Z,19Z)) -> H+ + (4Z,7Z,10Z,13Z,16Z,19Z)-docosahexaenoate + 1,2-Diacyl-sn-glycerol(20:5(5Z,8Z,11Z,14Z,17Z)/20:5(5Z,8Z,11Z,14Z,17Z))  (cytosol)
   Genes: G_Thaps3a_23863 [Thaps3a_23863] or G_Thaps3a_24883 [Thaps3a_24883] or G_Thaps3a_25000 [Thaps3a_25000]
   Note: NOTES: Thaps3a_25000 identified as a TAG lipase
KEGG: R01369
REFERENCES: 10.1073/pnas.1309299110
MNXR: MNXR84857

83. Triacylglycerol acylhydrolase (14:0/20:5(5Z,8Z,11Z,14Z,17Z)/20:5(5Z,8Z,11Z,14Z,17Z)), EC 3.1.1.3
   H2O + Triacylglycerol (14:0/20:5(5Z,8Z,11Z,14Z,17Z)/20:5(5Z,8Z,11Z,14Z,17Z)) -> H+ + (5Z,8Z,11Z,14Z,17Z)-eicosapentaenoic acid + 1,2-Diacyl-sn-glycerol(14:0/20:5(5Z,8Z,11Z,14Z,17Z))  (cytosol)
   Genes: G_Thaps3a_23863 [Thaps3a_23863] or G_Thaps3a_24883 [Thaps3a_24883] or G_Thaps3a_25000 [Thaps3a_25000]
   Note: NOTES: Thaps3a_25000 identified as a TAG lipase
KEGG: R01369
REFERENCES: 10.1073/pnas.1309299110
MNXR: MNXR84857

84. Triacylglycerol acylhydrolase (18:1(9Z)/20:5(5Z,8Z,11Z,14Z,17Z)/20:5(5Z,8Z,11Z,14Z,17Z)), EC 3.1.1.3
   H2O + Triacylglycerol (18:1(9Z)/20:5(5Z,8Z,11Z,14Z,17Z)/20:5(5Z,8Z,11Z,14Z,17Z)) -> H+ + (5Z,8Z,11Z,14Z,17Z)-eicosapentaenoic acid + 1,2-Diacyl-sn-glycerol(18:1(9Z)/20:5(5Z,8Z,11Z,14Z,17Z))  (cytosol)
   Genes: G_Thaps3a_23863 [Thaps3a_23863] or G_Thaps3a_24883 [Thaps3a_24883] or G_Thaps3a_25000 [Thaps3a_25000]
   Note: NOTES: Thaps3a_25000 identified as a TAG lipase
KEGG: R01369
REFERENCES: 10.1073/pnas.1309299110
MNXR: MNXR84857

85. Triacylglycerol acylhydrolase (16:1(9Z)/20:5(5Z,8Z,11Z,14Z,17Z)/16:0), EC 3.1.1.3
   H2O + Triacylglycerol (16:1(9Z)/20:5(5Z,8Z,11Z,14Z,17Z)/16:0) -> H+ + Hexadecanoate (C16:0) + 1,2-Diacyl-sn-glycerol(16:1(9Z)/20:5(5Z,8Z,11Z,14Z,17Z))  (cytosol)
   Genes: G_Thaps3a_23863 [Thaps3a_23863] or G_Thaps3a_24883 [Thaps3a_24883] or G_Thaps3a_25000 [Thaps3a_25000]
   Note: NOTES: Thaps3a_25000 identified as a TAG lipase
KEGG: R01369
REFERENCES: 10.1073/pnas.1309299110
MNXR: MNXR84857

86. Triacylglycerol acylhydrolase (20:5(5Z,8Z,11Z,14Z,17Z)/20:5(5Z,8Z,11Z,14Z,17Z)/16:0), EC 3.1.1.3
   H2O + Triacylglycerol (20:5(5Z,8Z,11Z,14Z,17Z)/20:5(5Z,8Z,11Z,14Z,17Z)/16:0) -> H+ + Hexadecanoate (C16:0) + 1,2-Diacyl-sn-glycerol(20:5(5Z,8Z,11Z,14Z,17Z)/20:5(5Z,8Z,11Z,14Z,17Z))  (cytosol)
   Genes: G_Thaps3a_23863 [Thaps3a_23863] or G_Thaps3a_24883 [Thaps3a_24883] or G_Thaps3a_25000 [Thaps3a_25000]
   Note: NOTES: Thaps3a_25000 identified as a TAG lipase
KEGG: R01369
REFERENCES: 10.1073/pnas.1309299110
MNXR: MNXR84857

87. Triacylglycerol acylhydrolase (16:0/20:5(5Z,8Z,11Z,14Z,17Z)/20:5(5Z,8Z,11Z,14Z,17Z)), EC 3.1.1.3
   H2O + Triacylglycerol (16:0/20:5(5Z,8Z,11Z,14Z,17Z)/20:5(5Z,8Z,11Z,14Z,17Z)) -> H+ + (5Z,8Z,11Z,14Z,17Z)-eicosapentaenoic acid + 1,2-Diacyl-sn-glycerol(16:0/20:5(5Z,8Z,11Z,14Z,17Z))  (cytosol)
   Genes: G_Thaps3a_23863 [Thaps3a_23863] or G_Thaps3a_24883 [Thaps3a_24883] or G_Thaps3a_25000 [Thaps3a_25000]
   Note: NOTES: Thaps3a_25000 identified as a TAG lipase
KEGG: R01369
REFERENCES: 10.1073/pnas.1309299110
MNXR: MNXR84857

88. Triacylglycerol acylhydrolase (16:1(9Z)/20:5(5Z,8Z,11Z,14Z,17Z)/16:1(9Z)), EC 3.1.1.3
   H2O + Triacylglycerol (16:1(9Z)/20:5(5Z,8Z,11Z,14Z,17Z)/16:1(9Z)) -> H+ + (9Z)-hexadecenoate + 1,2-Diacyl-sn-glycerol(16:1(9Z)/20:5(5Z,8Z,11Z,14Z,17Z))  (cytosol)
   Genes: G_Thaps3a_23863 [Thaps3a_23863] or G_Thaps3a_24883 [Thaps3a_24883] or G_Thaps3a_25000 [Thaps3a_25000]
   Note: NOTES: Thaps3a_25000 identified as a TAG lipase
KEGG: R01369
REFERENCES: 10.1073/pnas.1309299110
MNXR: MNXR84857

89. Triacylglycerol acylhydrolase (16:1(9Z)/16:1(9Z)/16:1(9Z)), EC 3.1.1.3
   H2O + Triacylglycerol (16:1(9Z)/16:1(9Z)/16:1(9Z)) -> H+ + (9Z)-hexadecenoate + 1,2-Diacyl-sn-glycerol(16:1(9Z)/16:1(9Z))  (plastid)
   Genes: G_Thaps3a_23792 [Thaps3a_23792] or G_Thaps3a_5117 [Thaps3a_5117] or G_Thaps3a_7093 [Thaps3a_7093]
   Note: KEGG: R01369
MNXR: MNXR84857

90. Triacylglycerol acylhydrolase (16:1(9Z)/16:1(9Z)/16:1(9Z)), EC 3.1.1.3
   H2O + Triacylglycerol (16:1(9Z)/16:1(9Z)/16:1(9Z)) -> H+ + (9Z)-hexadecenoate + 1,2-Diacyl-sn-glycerol(16:1(9Z)/16:1(9Z))  (cytosol)
   Genes: G_Thaps3a_23863 [Thaps3a_23863] or G_Thaps3a_24883 [Thaps3a_24883] or G_Thaps3a_25000 [Thaps3a_25000]
   Note: NOTES: Thaps3a_25000 identified as a TAG lipase
KEGG: R01369
REFERENCES: 10.1073/pnas.1309299110
MNXR: MNXR84857

91. Triacylglycerol acylhydrolase (16:1(9Z)/20:5(5Z,8Z,11Z,14Z,17Z)/20:5(5Z,8Z,11Z,14Z,17Z)), EC 3.1.1.3
   H2O + Triacylglycerol (16:1(9Z)/20:5(5Z,8Z,11Z,14Z,17Z)/20:5(5Z,8Z,11Z,14Z,17Z)) -> H+ + (5Z,8Z,11Z,14Z,17Z)-eicosapentaenoic acid + 1,2-Diacyl-sn-glycerol(16:1(9Z)/20:5(5Z,8Z,11Z,14Z,17Z))  (cytosol)
   Genes: G_Thaps3a_23863 [Thaps3a_23863] or G_Thaps3a_24883 [Thaps3a_24883] or G_Thaps3a_25000 [Thaps3a_25000]
   Note: NOTES: Thaps3a_25000 identified as a TAG lipase
KEGG: R01369
REFERENCES: 10.1073/pnas.1309299110
MNXR: MNXR84857

92. Triacylglycerol acylhydrolase (20:5(5Z,8Z,11Z,14Z,17Z)/20:5(5Z,8Z,11Z,14Z,17Z)/20:4(5Z,8Z,11Z,14Z)), EC 3.1.1.3
   H2O + Triacylglycerol (20:5(5Z,8Z,11Z,14Z,17Z)/20:5(5Z,8Z,11Z,14Z,17Z)/20:4(5Z,8Z,11Z,14Z)) -> H+ + 1,2-Diacyl-sn-glycerol(20:5(5Z,8Z,11Z,14Z,17Z)/20:5(5Z,8Z,11Z,14Z,17Z)) + (5Z,8Z,11Z,14Z)-eicosatetraenoic acid  (cytosol)
   Genes: G_Thaps3a_23863 [Thaps3a_23863] or G_Thaps3a_24883 [Thaps3a_24883] or G_Thaps3a_25000 [Thaps3a_25000]
   Note: NOTES: Thaps3a_25000 identified as a TAG lipase
KEGG: R01369
REFERENCES: 10.1073/pnas.1309299110
MNXR: MNXR84857

93. Triacylglycerol acylhydrolase (20:5(5Z,8Z,11Z,14Z,17Z)/20:5(5Z,8Z,11Z,14Z,17Z)/20:5(5Z,8Z,11Z,14Z,17Z)), EC 3.1.1.3
   H2O + Triacylglycerol (20:5(5Z,8Z,11Z,14Z,17Z)/20:5(5Z,8Z,11Z,14Z,17Z)/20:5(5Z,8Z,11Z,14Z,17Z)) -> H+ + (5Z,8Z,11Z,14Z,17Z)-eicosapentaenoic acid + 1,2-Diacyl-sn-glycerol(20:5(5Z,8Z,11Z,14Z,17Z)/20:5(5Z,8Z,11Z,14Z,17Z))  (cytosol)
   Genes: G_Thaps3a_23863 [Thaps3a_23863] or G_Thaps3a_24883 [Thaps3a_24883] or G_Thaps3a_25000 [Thaps3a_25000]
   Note: NOTES: Thaps3a_25000 identified as a TAG lipase
KEGG: R01369
REFERENCES: 10.1073/pnas.1309299110
MNXR: MNXR84857

94. Diacylglycerol acylhydrolase (14:0/16:0), EC 3.1.1.3
   H2O + 1,2-Diacyl-sn-glycerol(14:0/16:0) -> H+ + Hexadecanoate (C16:0) + 1-acylglycerol (14:0)  (cytosol)
   Genes: G_Thaps3a_23863 [Thaps3a_23863] or G_Thaps3a_24883 [Thaps3a_24883] or G_Thaps3a_261941 [Thaps3a_261941] or G_Thaps3a_3896_21982 [Thaps3a_3896_21982]
   Note: KEGG: R01369
MNXR: MNXR84857

95. Diacylglycerol acylhydrolase (14:0/18:0), EC 3.1.1.3
   H2O + 1,2-Diacyl-sn-glycerol(14:0/18:0) -> H+ + Octadecanoate (C18:0) + 1-acylglycerol (14:0)  (cytosol)
   Genes: G_Thaps3a_23863 [Thaps3a_23863] or G_Thaps3a_24883 [Thaps3a_24883] or G_Thaps3a_261941 [Thaps3a_261941] or G_Thaps3a_3896_21982 [Thaps3a_3896_21982]
   Note: KEGG: R01369
MNXR: MNXR84857

96. Diacylglycerol acylhydrolase (14:0/18:1(9Z)), EC 3.1.1.3
   H2O + 1,2-Diacyl-sn-glycerol(14:0/18:1(9Z)) -> H+ + (9Z)-octadecenoic acid (C18:1) + 1-acylglycerol (14:0)  (cytosol)
   Genes: G_Thaps3a_23863 [Thaps3a_23863] or G_Thaps3a_24883 [Thaps3a_24883] or G_Thaps3a_261941 [Thaps3a_261941] or G_Thaps3a_3896_21982 [Thaps3a_3896_21982]
   Note: KEGG: R01369
MNXR: MNXR84857

97. Diacylglycerol acylhydrolase (14:0/22:6(4Z,7Z,10Z,13Z,16Z,19Z)), EC 3.1.1.3
   H2O + 1,2-Diacyl-sn-glycerol(14:0/22:6(4Z,7Z,10Z,13Z,16Z,19Z)) -> H+ + (4Z,7Z,10Z,13Z,16Z,19Z)-docosahexaenoate + 1-acylglycerol (14:0)  (cytosol)
   Genes: G_Thaps3a_23863 [Thaps3a_23863] or G_Thaps3a_24883 [Thaps3a_24883] or G_Thaps3a_261941 [Thaps3a_261941] or G_Thaps3a_3896_21982 [Thaps3a_3896_21982]
   Note: KEGG: R01369
MNXR: MNXR84857

98. Diacylglycerol acylhydrolase (16:0/18:0), EC 3.1.1.3
   H2O + 1,2-Diacyl-sn-glycerol(16:0/18:0) -> H+ + Octadecanoate (C18:0) + 1-acylglycerol (16:0)  (cytosol)
   Genes: G_Thaps3a_23863 [Thaps3a_23863] or G_Thaps3a_24883 [Thaps3a_24883] or G_Thaps3a_261941 [Thaps3a_261941] or G_Thaps3a_3896_21982 [Thaps3a_3896_21982]
   Note: KEGG: R01369
MNXR: MNXR84857

99. Diacylglycerol acylhydrolase (16:0/22:6(4Z,7Z,10Z,13Z,16Z,19Z)), EC 3.1.1.3
   H2O + 1,2-Diacyl-sn-glycerol(16:0/22:6(4Z,7Z,10Z,13Z,16Z,19Z)) -> H+ + (4Z,7Z,10Z,13Z,16Z,19Z)-docosahexaenoate + 1-acylglycerol (16:0)  (cytosol)
   Genes: G_Thaps3a_23863 [Thaps3a_23863] or G_Thaps3a_24883 [Thaps3a_24883] or G_Thaps3a_261941 [Thaps3a_261941] or G_Thaps3a_3896_21982 [Thaps3a_3896_21982]
   Note: KEGG: R01369
MNXR: MNXR84857

100. Diacylglycerol acylhydrolase (16:1(9Z)/18:0), EC 3.1.1.3
   H2O + 1,2-Diacyl-sn-glycerol(16:1(9Z)/18:0) -> H+ + Octadecanoate (C18:0) + 1-acylglycerol (16:1(9Z))  (cytosol)
   Genes: G_Thaps3a_23863 [Thaps3a_23863] or G_Thaps3a_24883 [Thaps3a_24883] or G_Thaps3a_261941 [Thaps3a_261941] or G_Thaps3a_3896_21982 [Thaps3a_3896_21982]
   Note: KEGG: R01369
MNXR: MNXR84857

101. Diacylglycerol acylhydrolase (16:1(9Z)/18:1(9Z)), EC 3.1.1.3
   H2O + 1,2-Diacyl-sn-glycerol(16:1(9Z)/18:1(9Z)) -> H+ + (9Z)-octadecenoic acid (C18:1) + 1-acylglycerol (16:1(9Z))  (cytosol)
   Genes: G_Thaps3a_23863 [Thaps3a_23863] or G_Thaps3a_24883 [Thaps3a_24883] or G_Thaps3a_261941 [Thaps3a_261941] or G_Thaps3a_3896_21982 [Thaps3a_3896_21982]
   Note: KEGG: R01369
MNXR: MNXR84857

102. Diacylglycerol acylhydrolase (18:0/14:0), EC 3.1.1.3
   H2O + 1,2-Diacyl-sn-glycerol(18:0/14:0) -> H+ + Tetradecanoate (C14:0) + 1-acylglycerol (18:0)  (cytosol)
   Genes: G_Thaps3a_23863 [Thaps3a_23863] or G_Thaps3a_24883 [Thaps3a_24883] or G_Thaps3a_261941 [Thaps3a_261941] or G_Thaps3a_3896_21982 [Thaps3a_3896_21982]
   Note: KEGG: R01369
MNXR: MNXR84857

103. 1-acylglycerol acylhydrolase (18:0), EC 3.1.1.23
   H2O + 1-acylglycerol (18:0) -> H+ + Glycerol + Octadecanoate (C18:0)  (cytosol)
   Genes: G_Thaps3a_28410 [Thaps3a_28410] or G_Thaps3a_8040 [Thaps3a_8040] or G_Thaps3a_5718 [Thaps3a_5718]
   Note: KEGG: R01351
BIOCYC: 3.1.1.23-RXN
MNXR: MNXR84626

104. Diacylglycerol acylhydrolase (18:0/16:0), EC 3.1.1.3
   H2O + 1,2-Diacyl-sn-glycerol(18:0/16:0) -> H+ + Hexadecanoate (C16:0) + 1-acylglycerol (18:0)  (cytosol)
   Genes: G_Thaps3a_23863 [Thaps3a_23863] or G_Thaps3a_24883 [Thaps3a_24883] or G_Thaps3a_261941 [Thaps3a_261941] or G_Thaps3a_3896_21982 [Thaps3a_3896_21982]
   Note: KEGG: R01369
MNXR: MNXR84857

105. Diacylglycerol acylhydrolase (18:0/16:1(9Z)), EC 3.1.1.3
   H2O + 1,2-Diacyl-sn-glycerol(18:0/16:1(9Z)) -> H+ + (9Z)-hexadecenoate + 1-acylglycerol (18:0)  (cytosol)
   Genes: G_Thaps3a_23863 [Thaps3a_23863] or G_Thaps3a_24883 [Thaps3a_24883] or G_Thaps3a_261941 [Thaps3a_261941] or G_Thaps3a_3896_21982 [Thaps3a_3896_21982]
   Note: KEGG: R01369
MNXR: MNXR84857

106. Diacylglycerol acylhydrolase (18:0/18:0), EC 3.1.1.3
   H2O + 1,2-Diacyl-sn-glycerol(18:0/18:0) -> H+ + Octadecanoate (C18:0) + 1-acylglycerol (18:0)  (cytosol)
   Genes: G_Thaps3a_23863 [Thaps3a_23863] or G_Thaps3a_24883 [Thaps3a_24883] or G_Thaps3a_261941 [Thaps3a_261941] or G_Thaps3a_3896_21982 [Thaps3a_3896_21982]
   Note: KEGG: R01369
MNXR: MNXR84857

107. Diacylglycerol acylhydrolase (18:0/18:1(9Z)), EC 3.1.1.3
   H2O + 1,2-Diacyl-sn-glycerol(18:0/18:1(9Z)) -> H+ + (9Z)-octadecenoic acid (C18:1) + 1-acylglycerol (18:0)  (cytosol)
   Genes: G_Thaps3a_23863 [Thaps3a_23863] or G_Thaps3a_24883 [Thaps3a_24883] or G_Thaps3a_261941 [Thaps3a_261941] or G_Thaps3a_3896_21982 [Thaps3a_3896_21982]
   Note: KEGG: R01369
MNXR: MNXR84857

108. Diacylglycerol acylhydrolase (18:0/20:5(5Z,8Z,11Z,14Z,17Z)), EC 3.1.1.3
   H2O + 1,2-Diacyl-sn-glycerol(18:0/20:5(5Z,8Z,11Z,14Z,17Z)) -> H+ + (5Z,8Z,11Z,14Z,17Z)-eicosapentaenoic acid + 1-acylglycerol (18:0)  (cytosol)
   Genes: G_Thaps3a_23863 [Thaps3a_23863] or G_Thaps3a_24883 [Thaps3a_24883] or G_Thaps3a_261941 [Thaps3a_261941] or G_Thaps3a_3896_21982 [Thaps3a_3896_21982]
   Note: KEGG: R01369
MNXR: MNXR84857

109. Diacylglycerol acylhydrolase (18:0/22:6(4Z,7Z,10Z,13Z,16Z,19Z)), EC 3.1.1.3
   H2O + 1,2-Diacyl-sn-glycerol(18:0/22:6(4Z,7Z,10Z,13Z,16Z,19Z)) -> H+ + (4Z,7Z,10Z,13Z,16Z,19Z)-docosahexaenoate + 1-acylglycerol (18:0)  (cytosol)
   Genes: G_Thaps3a_23863 [Thaps3a_23863] or G_Thaps3a_24883 [Thaps3a_24883] or G_Thaps3a_261941 [Thaps3a_261941] or G_Thaps3a_3896_21982 [Thaps3a_3896_21982]
   Note: KEGG: R01369
MNXR: MNXR84857

110. Diacylglycerol acylhydrolase (18:1(9Z)/14:0), EC 3.1.1.3
   H2O + 1,2-Diacyl-sn-glycerol(18:1(9Z)/14:0) -> H+ + Tetradecanoate (C14:0) + 1-acylglycerol (18:1(9Z))  (cytosol)
   Genes: G_Thaps3a_23863 [Thaps3a_23863] or G_Thaps3a_24883 [Thaps3a_24883] or G_Thaps3a_261941 [Thaps3a_261941] or G_Thaps3a_3896_21982 [Thaps3a_3896_21982]
   Note: KEGG: R01369
MNXR: MNXR84857

111. Diacylglycerol acylhydrolase (18:1(9Z)/18:0), EC 3.1.1.3
   H2O + 1,2-Diacyl-sn-glycerol(18:1(9Z)/18:0) -> H+ + Octadecanoate (C18:0) + 1-acylglycerol (18:1(9Z))  (cytosol)
   Genes: G_Thaps3a_23863 [Thaps3a_23863] or G_Thaps3a_24883 [Thaps3a_24883] or G_Thaps3a_261941 [Thaps3a_261941] or G_Thaps3a_3896_21982 [Thaps3a_3896_21982]
   Note: KEGG: R01369
MNXR: MNXR84857

112. Diacylglycerol acylhydrolase (18:1(9Z)/18:1(9Z)), EC 3.1.1.3
   H2O + 1,2-Diacyl-sn-glycerol(18:1(9Z)/18:1(9Z)) -> H+ + (9Z)-octadecenoic acid (C18:1) + 1-acylglycerol (18:1(9Z))  (cytosol)
   Genes: G_Thaps3a_23863 [Thaps3a_23863] or G_Thaps3a_24883 [Thaps3a_24883] or G_Thaps3a_261941 [Thaps3a_261941] or G_Thaps3a_3896_21982 [Thaps3a_3896_21982]
   Note: KEGG: R01369
MNXR: MNXR84857

113. Diacylglycerol acylhydrolase (18:1(9Z)/22:6(4Z,7Z,10Z,13Z,16Z,19Z)), EC 3.1.1.3
   H2O + 1,2-Diacyl-sn-glycerol(18:1(9Z)/22:6(4Z,7Z,10Z,13Z,16Z,19Z)) -> H+ + (4Z,7Z,10Z,13Z,16Z,19Z)-docosahexaenoate + 1-acylglycerol (18:1(9Z))  (cytosol)
   Genes: G_Thaps3a_23863 [Thaps3a_23863] or G_Thaps3a_24883 [Thaps3a_24883] or G_Thaps3a_261941 [Thaps3a_261941] or G_Thaps3a_3896_21982 [Thaps3a_3896_21982]
   Note: KEGG: R01369
MNXR: MNXR84857

114. Diacylglycerol acylhydrolase (20:5(5Z,8Z,11Z,14Z,17Z)/14:0), EC 3.1.1.3
   H2O + 1,2-Diacyl-sn-glycerol(20:5(5Z,8Z,11Z,14Z,17Z)/14:0) -> H+ + Tetradecanoate (C14:0) + 1-acylglycerol (20:5(5Z,8Z,11Z,14Z,17Z))  (cytosol)
   Genes: G_Thaps3a_23863 [Thaps3a_23863] or G_Thaps3a_24883 [Thaps3a_24883] or G_Thaps3a_261941 [Thaps3a_261941] or G_Thaps3a_3896_21982 [Thaps3a_3896_21982]
   Note: KEGG: R01369
MNXR: MNXR84857

115. Diacylglycerol acylhydrolase (20:5(5Z,8Z,11Z,14Z,17Z)/16:0), EC 3.1.1.3
   H2O + 1,2-Diacyl-sn-glycerol(20:5(5Z,8Z,11Z,14Z,17Z)/16:0) -> H+ + Hexadecanoate (C16:0) + 1-acylglycerol (20:5(5Z,8Z,11Z,14Z,17Z))  (cytosol)
   Genes: G_Thaps3a_23863 [Thaps3a_23863] or G_Thaps3a_24883 [Thaps3a_24883] or G_Thaps3a_261941 [Thaps3a_261941] or G_Thaps3a_3896_21982 [Thaps3a_3896_21982]
   Note: KEGG: R01369
MNXR: MNXR84857

116. Diacylglycerol acylhydrolase (20:5(5Z,8Z,11Z,14Z,17Z)/16:1(9Z)), EC 3.1.1.3
   H2O + 1,2-Diacyl-sn-glycerol(20:5(5Z,8Z,11Z,14Z,17Z)/16:1(9Z)) -> H+ + (9Z)-hexadecenoate + 1-acylglycerol (20:5(5Z,8Z,11Z,14Z,17Z))  (cytosol)
   Genes: G_Thaps3a_23863 [Thaps3a_23863] or G_Thaps3a_24883 [Thaps3a_24883] or G_Thaps3a_261941 [Thaps3a_261941] or G_Thaps3a_3896_21982 [Thaps3a_3896_21982]
   Note: KEGG: R01369
MNXR: MNXR84857

117. Diacylglycerol acylhydrolase (20:5(5Z,8Z,11Z,14Z,17Z)/18:0), EC 3.1.1.3
   H2O + 1,2-Diacyl-sn-glycerol(20:5(5Z,8Z,11Z,14Z,17Z)/18:0) -> H+ + Octadecanoate (C18:0) + 1-acylglycerol (20:5(5Z,8Z,11Z,14Z,17Z))  (cytosol)
   Genes: G_Thaps3a_23863 [Thaps3a_23863] or G_Thaps3a_24883 [Thaps3a_24883] or G_Thaps3a_261941 [Thaps3a_261941] or G_Thaps3a_3896_21982 [Thaps3a_3896_21982]
   Note: KEGG: R01369
MNXR: MNXR84857

118. Diacylglycerol acylhydrolase (20:5(5Z,8Z,11Z,14Z,17Z)/18:1(9Z)), EC 3.1.1.3
   H2O + 1,2-Diacyl-sn-glycerol(20:5(5Z,8Z,11Z,14Z,17Z)/18:1(9Z)) -> H+ + (9Z)-octadecenoic acid (C18:1) + 1-acylglycerol (20:5(5Z,8Z,11Z,14Z,17Z))  (cytosol)
   Genes: G_Thaps3a_23863 [Thaps3a_23863] or G_Thaps3a_24883 [Thaps3a_24883] or G_Thaps3a_261941 [Thaps3a_261941] or G_Thaps3a_3896_21982 [Thaps3a_3896_21982]
   Note: KEGG: R01369
MNXR: MNXR84857

119. Diacylglycerol acylhydrolase (20:5(5Z,8Z,11Z,14Z,17Z)/22:6(4Z,7Z,10Z,13Z,16Z,19Z)), EC 3.1.1.3
   H2O + 1,2-Diacyl-sn-glycerol(20:5(5Z,8Z,11Z,14Z,17Z)/22:6(4Z,7Z,10Z,13Z,16Z,19Z)) -> H+ + (4Z,7Z,10Z,13Z,16Z,19Z)-docosahexaenoate + 1-acylglycerol (20:5(5Z,8Z,11Z,14Z,17Z))  (cytosol)
   Genes: G_Thaps3a_23863 [Thaps3a_23863] or G_Thaps3a_24883 [Thaps3a_24883] or G_Thaps3a_261941 [Thaps3a_261941] or G_Thaps3a_3896_21982 [Thaps3a_3896_21982]
   Note: KEGG: R01369
MNXR: MNXR84857

120. Diacylglycerol acylhydrolase (22:6(4Z,7Z,10Z,13Z,16Z,19Z)/14:0), EC 3.1.1.3
   H2O + 1,2-Diacyl-sn-glycerol(22:6(4Z,7Z,10Z,13Z,16Z,19Z)/14:0) -> H+ + Tetradecanoate (C14:0) + 1-acylglycerol (22:6(4Z,7Z,10Z,13Z,16Z,19Z))  (cytosol)
   Genes: G_Thaps3a_23863 [Thaps3a_23863] or G_Thaps3a_24883 [Thaps3a_24883] or G_Thaps3a_261941 [Thaps3a_261941] or G_Thaps3a_3896_21982 [Thaps3a_3896_21982]
   Note: KEGG: R01369
MNXR: MNXR84857

121. Diacylglycerol acylhydrolase (22:6(4Z,7Z,10Z,13Z,16Z,19Z)/16:0), EC 3.1.1.3
   H2O + 1,2-Diacyl-sn-glycerol(22:6(4Z,7Z,10Z,13Z,16Z,19Z)/16:0) -> H+ + Hexadecanoate (C16:0) + 1-acylglycerol (22:6(4Z,7Z,10Z,13Z,16Z,19Z))  (cytosol)
   Genes: G_Thaps3a_23863 [Thaps3a_23863] or G_Thaps3a_24883 [Thaps3a_24883] or G_Thaps3a_261941 [Thaps3a_261941] or G_Thaps3a_3896_21982 [Thaps3a_3896_21982]
   Note: KEGG: R01369
MNXR: MNXR84857

122. Diacylglycerol acylhydrolase (22:6(4Z,7Z,10Z,13Z,16Z,19Z)/16:1(9Z)), EC 3.1.1.3
   H2O + 1,2-Diacyl-sn-glycerol(22:6(4Z,7Z,10Z,13Z,16Z,19Z)/16:1(9Z)) -> H+ + (9Z)-hexadecenoate + 1-acylglycerol (22:6(4Z,7Z,10Z,13Z,16Z,19Z))  (cytosol)
   Genes: G_Thaps3a_23863 [Thaps3a_23863] or G_Thaps3a_24883 [Thaps3a_24883] or G_Thaps3a_261941 [Thaps3a_261941] or G_Thaps3a_3896_21982 [Thaps3a_3896_21982]
   Note: KEGG: R01369
MNXR: MNXR84857

123. Diacylglycerol acylhydrolase (22:6(4Z,7Z,10Z,13Z,16Z,19Z)/18:0), EC 3.1.1.3
   H2O + 1,2-Diacyl-sn-glycerol(22:6(4Z,7Z,10Z,13Z,16Z,19Z)/18:0) -> H+ + Octadecanoate (C18:0) + 1-acylglycerol (22:6(4Z,7Z,10Z,13Z,16Z,19Z))  (cytosol)
   Genes: G_Thaps3a_23863 [Thaps3a_23863] or G_Thaps3a_24883 [Thaps3a_24883] or G_Thaps3a_261941 [Thaps3a_261941] or G_Thaps3a_3896_21982 [Thaps3a_3896_21982]
   Note: KEGG: R01369
MNXR: MNXR84857

124. Diacylglycerol acylhydrolase (22:6(4Z,7Z,10Z,13Z,16Z,19Z)/18:1(9Z)), EC 3.1.1.3
   H2O + 1,2-Diacyl-sn-glycerol(22:6(4Z,7Z,10Z,13Z,16Z,19Z)/18:1(9Z)) -> H+ + (9Z)-octadecenoic acid (C18:1) + 1-acylglycerol (22:6(4Z,7Z,10Z,13Z,16Z,19Z))  (cytosol)
   Genes: G_Thaps3a_23863 [Thaps3a_23863] or G_Thaps3a_24883 [Thaps3a_24883] or G_Thaps3a_261941 [Thaps3a_261941] or G_Thaps3a_3896_21982 [Thaps3a_3896_21982]
   Note: KEGG: R01369
MNXR: MNXR84857

125. Diacylglycerol acylhydrolase (22:6(4Z,7Z,10Z,13Z,16Z,19Z)/22:6(4Z,7Z,10Z,13Z,16Z,19Z)), EC 3.1.1.3
   H2O + 1,2-Diacyl-sn-glycerol(22:6(4Z,7Z,10Z,13Z,16Z,19Z)/22:6(4Z,7Z,10Z,13Z,16Z,19Z)) -> H+ + (4Z,7Z,10Z,13Z,16Z,19Z)-docosahexaenoate + 1-acylglycerol (22:6(4Z,7Z,10Z,13Z,16Z,19Z))  (cytosol)
   Genes: G_Thaps3a_23863 [Thaps3a_23863] or G_Thaps3a_24883 [Thaps3a_24883] or G_Thaps3a_261941 [Thaps3a_261941] or G_Thaps3a_3896_21982 [Thaps3a_3896_21982]
   Note: KEGG: R01369
MNXR: MNXR84857

126. Diacylglycerol acylhydrolase (14:0/18:2(9Z,12Z)), EC 3.1.1.3
   H2O + 1,2-Diacyl-sn-glycerol(14:0/18:2(9Z,12Z)) -> H+ + (9Z,12Z)-octadecadienoate + 1-acylglycerol (14:0)  (cytosol)
   Genes: G_Thaps3a_23863 [Thaps3a_23863] or G_Thaps3a_24883 [Thaps3a_24883] or G_Thaps3a_261941 [Thaps3a_261941] or G_Thaps3a_3896_21982 [Thaps3a_3896_21982]
   Note: KEGG: R01369
MNXR: MNXR84857

127. Diacylglycerol acylhydrolase (16:0/18:2(9Z,12Z)), EC 3.1.1.3
   H2O + 1,2-Diacyl-sn-glycerol(16:0/18:2(9Z,12Z)) -> H+ + (9Z,12Z)-octadecadienoate + 1-acylglycerol (16:0)  (cytosol)
   Genes: G_Thaps3a_23863 [Thaps3a_23863] or G_Thaps3a_24883 [Thaps3a_24883] or G_Thaps3a_261941 [Thaps3a_261941] or G_Thaps3a_3896_21982 [Thaps3a_3896_21982]
   Note: KEGG: R01369
MNXR: MNXR84857

128. Diacylglycerol acylhydrolase (16:1(9Z)/18:2(9Z,12Z)), EC 3.1.1.3
   H2O + 1,2-Diacyl-sn-glycerol(16:1(9Z)/18:2(9Z,12Z)) -> H+ + (9Z,12Z)-octadecadienoate + 1-acylglycerol (16:1(9Z))  (cytosol)
   Genes: G_Thaps3a_23863 [Thaps3a_23863] or G_Thaps3a_24883 [Thaps3a_24883] or G_Thaps3a_261941 [Thaps3a_261941] or G_Thaps3a_3896_21982 [Thaps3a_3896_21982]
   Note: KEGG: R01369
MNXR: MNXR84857

129. Diacylglycerol acylhydrolase (18:0/18:2(9Z,12Z)), EC 3.1.1.3
   H2O + 1,2-Diacyl-sn-glycerol(18:0/18:2(9Z,12Z)) -> H+ + (9Z,12Z)-octadecadienoate + 1-acylglycerol (18:0)  (cytosol)
   Genes: G_Thaps3a_23863 [Thaps3a_23863] or G_Thaps3a_24883 [Thaps3a_24883] or G_Thaps3a_261941 [Thaps3a_261941] or G_Thaps3a_3896_21982 [Thaps3a_3896_21982]
   Note: KEGG: R01369
MNXR: MNXR84857

130. Diacylglycerol acylhydrolase (18:2(9Z,12Z)/14:0), EC 3.1.1.3
   H2O + 1,2-Diacyl-sn-glycerol(18:2(9Z,12Z)/14:0) -> H+ + Tetradecanoate (C14:0) + 1-acylglycerol (18:2(9Z,12Z))  (cytosol)
   Genes: G_Thaps3a_23863 [Thaps3a_23863] or G_Thaps3a_24883 [Thaps3a_24883] or G_Thaps3a_261941 [Thaps3a_261941] or G_Thaps3a_3896_21982 [Thaps3a_3896_21982]
   Note: KEGG: R01369
MNXR: MNXR84857

131. Diacylglycerol acylhydrolase (18:2(9Z,12Z)/16:1(9Z)), EC 3.1.1.3
   H2O + 1,2-Diacyl-sn-glycerol(18:2(9Z,12Z)/16:1(9Z)) -> H+ + (9Z)-hexadecenoate + 1-acylglycerol (18:2(9Z,12Z))  (cytosol)
   Genes: G_Thaps3a_23863 [Thaps3a_23863] or G_Thaps3a_24883 [Thaps3a_24883] or G_Thaps3a_261941 [Thaps3a_261941] or G_Thaps3a_3896_21982 [Thaps3a_3896_21982]
   Note: KEGG: R01369
MNXR: MNXR84857

132. Diacylglycerol acylhydrolase (18:2(9Z,12Z)/18:0), EC 3.1.1.3
   H2O + 1,2-Diacyl-sn-glycerol(18:2(9Z,12Z)/18:0) -> H+ + Octadecanoate (C18:0) + 1-acylglycerol (18:2(9Z,12Z))  (cytosol)
   Genes: G_Thaps3a_23863 [Thaps3a_23863] or G_Thaps3a_24883 [Thaps3a_24883] or G_Thaps3a_261941 [Thaps3a_261941] or G_Thaps3a_3896_21982 [Thaps3a_3896_21982]
   Note: KEGG: R01369
MNXR: MNXR84857

133. Diacylglycerol acylhydrolase (18:2(9Z,12Z)/18:1(9Z)), EC 3.1.1.3
   H2O + 1,2-Diacyl-sn-glycerol(18:2(9Z,12Z)/18:1(9Z)) -> H+ + (9Z)-octadecenoic acid (C18:1) + 1-acylglycerol (18:2(9Z,12Z))  (cytosol)
   Genes: G_Thaps3a_23863 [Thaps3a_23863] or G_Thaps3a_24883 [Thaps3a_24883] or G_Thaps3a_261941 [Thaps3a_261941] or G_Thaps3a_3896_21982 [Thaps3a_3896_21982]
   Note: KEGG: R01369
MNXR: MNXR84857

134. Diacylglycerol acylhydrolase (18:2(9Z,12Z)/18:2(9Z,12Z)), EC 3.1.1.3
   H2O + 1,2-Diacyl-sn-glycerol(18:2(9Z,12Z)/18:2(9Z,12Z)) -> H+ + (9Z,12Z)-octadecadienoate + 1-acylglycerol (18:2(9Z,12Z))  (cytosol)
   Genes: G_Thaps3a_23863 [Thaps3a_23863] or G_Thaps3a_24883 [Thaps3a_24883] or G_Thaps3a_261941 [Thaps3a_261941] or G_Thaps3a_3896_21982 [Thaps3a_3896_21982]
   Note: KEGG: R01369
MNXR: MNXR84857

135. Diacylglycerol acylhydrolase (18:1(9Z)/18:2(9Z,12Z)), EC 3.1.1.3
   H2O + 1,2-Diacyl-sn-glycerol(18:1(9Z)/18:2(9Z,12Z)) -> H+ + (9Z,12Z)-octadecadienoate + 1-acylglycerol (18:1(9Z))  (cytosol)
   Genes: G_Thaps3a_23863 [Thaps3a_23863] or G_Thaps3a_24883 [Thaps3a_24883] or G_Thaps3a_261941 [Thaps3a_261941] or G_Thaps3a_3896_21982 [Thaps3a_3896_21982]
   Note: KEGG: R01369
MNXR: MNXR84857

136. Diacylglycerol acylhydrolase (18:2(9Z,12Z)/22:6(4Z,7Z,10Z,13Z,16Z,19Z)), EC 3.1.1.3
   H2O + 1,2-Diacyl-sn-glycerol(18:2(9Z,12Z)/22:6(4Z,7Z,10Z,13Z,16Z,19Z)) -> H+ + (4Z,7Z,10Z,13Z,16Z,19Z)-docosahexaenoate + 1-acylglycerol (18:2(9Z,12Z))  (cytosol)
   Genes: G_Thaps3a_23863 [Thaps3a_23863] or G_Thaps3a_24883 [Thaps3a_24883] or G_Thaps3a_261941 [Thaps3a_261941] or G_Thaps3a_3896_21982 [Thaps3a_3896_21982]
   Note: KEGG: R01369
MNXR: MNXR84857

137. Diacylglycerol acylhydrolase (20:5(5Z,8Z,11Z,14Z,17Z)/18:2(9Z,12Z)), EC 3.1.1.3
   H2O + 1,2-Diacyl-sn-glycerol(20:5(5Z,8Z,11Z,14Z,17Z)/18:2(9Z,12Z)) -> H+ + (9Z,12Z)-octadecadienoate + 1-acylglycerol (20:5(5Z,8Z,11Z,14Z,17Z))  (cytosol)
   Genes: G_Thaps3a_23863 [Thaps3a_23863] or G_Thaps3a_24883 [Thaps3a_24883] or G_Thaps3a_261941 [Thaps3a_261941] or G_Thaps3a_3896_21982 [Thaps3a_3896_21982]
   Note: KEGG: R01369
MNXR: MNXR84857

138. Diacylglycerol acylhydrolase (22:6(4Z,7Z,10Z,13Z,16Z,19Z)/18:2(9Z,12Z)), EC 3.1.1.3
   H2O + 1,2-Diacyl-sn-glycerol(22:6(4Z,7Z,10Z,13Z,16Z,19Z)/18:2(9Z,12Z)) -> H+ + (9Z,12Z)-octadecadienoate + 1-acylglycerol (22:6(4Z,7Z,10Z,13Z,16Z,19Z))  (cytosol)
   Genes: G_Thaps3a_23863 [Thaps3a_23863] or G_Thaps3a_24883 [Thaps3a_24883] or G_Thaps3a_261941 [Thaps3a_261941] or G_Thaps3a_3896_21982 [Thaps3a_3896_21982]
   Note: KEGG: R01369
MNXR: MNXR84857